One subsystem of AGORA2 Escherichia coli P0302308 14, a genome-scale metabolic model of Escherichia coli P0302308 14, version 2.01: 8 reactions and 10 genes.

reaction | equation | compartment | EC | gene rule | PMID
Adenosine phosphosulfate reductase (Menaquinol) | Menaquinol 8 + Phosphoadenosine phosphosulfate → 2 proton + Menaquinone 8 + adenosine 3,5-bismonophosphate(4-) + Sulfite | cytosol | 1.8.4.8 | 1116162.3.3028_12.peg | -
sulfite reductase (NADPH2) | 5 proton + 3 Nicotinamide adenine dinucleotide phosphate - reduced + Sulfite → 3 Water + Hydrogen sulfide + 3 Nicotinamide adenine dinucleotide phosphate | cytosol | 1.8.1.2 | 1116162.3.3029_14.peg or 1116162.3.3030_15.peg | -
Thiosulfate Sulfurtransferase | hydrogen cyanide + thiosulfate(2-) ⇌ proton + Sulfite + thiocyanate | cytosol | 2.8.1.1 | ECP030230814_RS18990 | -
Sulfate adenyltransferase | ATP + GTP + Water + sulfate → 5-adenylyl sulfate(2-) + GDP + hydrogenphosphate + Diphosphate | cytosol | 2.7.7.4 | ECP030230814_RS15190 and ECP030230814_RS15185 | -
Taurine dioxygenase | 2-Oxoglutarate + O2 + Taurine → Aminoacetaldehyde + Carbon dioxide + proton + Sulfite + Succinate | cytosol | 1.14.11.17 | ECP030230814_RS02205 | -
FMN-dependent monooxygenase taurine | Reduced FMN + O2 + Taurine → Aminoacetaldehyde + FMN + Water + proton + Sulfite | cytosol | - | ECP030230814_RS05930 | -
AMP,sulfite:thioredoxin-disulfide oxidoreductase(adenosine-5-phosphosulfate-forming) | Water + Phosphoadenosine phosphosulfate + Reduced thioredoxin → AMP + 2 proton + hydrogenphosphate + Sulfite + Oxidized thioredoxin | cytosol | 1.8.4.10 | unknown gene and ECP030230814_RS15245 | -
Thioredoxin reductase (EC 1.8.1.9) | proton + Nicotinamide adenine dinucleotide phosphate - reduced + Oxidized thioredoxin ⇌ Nicotinamide adenine dinucleotide phosphate + Reduced thioredoxin | cytosol | 1.8.1.9 | ECP030230814_RS05470 | -

Subsystem: Sulfur metabolism